metaCycRxns (SysBioChalmers/RAVEN): toluene degradation to 2-hydroxypentadienoate (via toluene-cis-diol)
Organism: an organism or community that the file does not name
4 reactions.

reaction | equation | compartment | EC | gene rule | PMID
TOLUENE-DIOXYGENASE-RXN: toluene,NADH:oxygen oxidoreductase (1,2-hydroxylating) | NADH + O2 + H+ + Toluol => NAD + Toluene-cis-dihydrodiol | several | 1.14.12.11 | - | -
TOLUENE-DIOL-DEHYDROGENASE-RXN: Toluene-cis-1,2-dihydrodiol:NAD+ oxidoreductase | NAD + Toluene-cis-dihydrodiol => 3-Methylcatechol + NADH + H+ | several | 1.3.1.19 | - | -
CATECHOL-2-3-DIOXYGENASE-RXN: Methylcatechol 2,3-dioxygenase | 3-Methylcatechol + O2 => (2Z,4E)-2-hydroxy-5-methyl-6-oxohexa-2,4-dienoate + H+ | several | 1.13.11.2 | - | -
2-OH-6-OXOHEPTA-2-4-DIENOATE-HYDR-RXN: 2-hydroxy-6-oxohepta-2,4-dienoate hydrolase | (2Z,4E)-2-hydroxy-5-methyl-6-oxohexa-2,4-dienoate + H2O => Acetate + (2Z)-2-hydroxypenta-2,4-dienoate + H+ | several | - | - | -